Valine, leucine and isoleucine metabolism in Saccharomyces cerevisiae S288C
Subsystem of The Consensus Genome-Scale Metabolic Model of Yeast (hongzhonglu/digital_cell_course), a genome-scale metabolic model of Saccharomyces cerevisiae S288C. It holds 19 reactions and 10 genes.

1. 2-aceto-2-hydroxybutanoate synthase, EC 2.2.1.6
   2-oxobutanoate + H+ + pyruvate → (S)-2-acetyl-2-hydroxybutanoate + CO2  (mitochondrion)
   Genes: (ILV6 [YCL009C] and ILV2 [YMR108W]) or ILV2 [YMR108W]
   Evidence: PMID 8972574
   KEGG R08648; MetaNetX MNXR95260

2. ketol-acid reductoisomerase (2-aceto-2-hydroxybutanoate), EC 1.1.1.86
   (S)-2-acetyl-2-hydroxybutanoate + H+ + NADPH → (2R,3R)-2,3-dihydroxy-3-methylpentanoate + NADP(+)  (mitochondrion)
   Genes: ILV5 [YLR355C]
   Evidence: PMID 3027658
   MetaNetX MNXR100902

3. dihydroxy-acid dehydratase (2,3-dihydroxy-3-methylpentanoate), EC 4.2.1.9
   (2R,3R)-2,3-dihydroxy-3-methylpentanoate → (S)-3-methyl-2-oxopentanoate + H2O  (mitochondrion)
   Genes: ILV3 [YJR016C]
   Evidence: PMID 14576278
   KEGG R05070; MetaNetX MNXR97359

4. 2-oxo-4-methyl-3-carboxypentanoate decarboxylation, EC 2.6.1.42
   (2S)-2-isopropyl-3-oxosuccinate + H+ → 4-methyl-2-oxopentanoate + CO2  (mitochondrion)
   KEGG R01652; MetaNetX MNXR102180

5. 3-isopropylmalate dehydratase, EC 4.2.1.33
   (2R,3S)-3-isopropylmalate ⇌ 2-isopropylmaleic acid + H2O  (cytoplasm)
   Genes: LEU1 [YGL009C]
   Evidence: PMID 3071717
   KEGG R04001; MetaNetX MNXR100827

6. 2-isopropylmalate hydratase, EC 4.2.1.33
   2-isopropylmaleic acid + H2O ⇌ 2-isopropylmalate  (cytoplasm)
   Genes: LEU1 [YGL009C]
   Evidence: PMID 3071717
   KEGG R03968; MetaNetX MNXR100826

7. 3-isopropylmalate dehydrogenase, EC 1.1.1.85
   (2R,3S)-3-isopropylmalate + NAD → (2S)-2-isopropyl-3-oxosuccinate + H+ + NADH  (cytoplasm)
   Genes: LEU2 [YCL018W]
   Evidence: PMID 6297759
   KEGG R04426; MetaNetX MNXR100878

8. 2-oxo-4-methyl-3-carboxypentanoate decarboxylation, EC 2.6.1.42
   (2S)-2-isopropyl-3-oxosuccinate + H+ → 4-methyl-2-oxopentanoate + CO2  (cytoplasm)
   KEGG R01652; MetaNetX MNXR102180

9. leucine transaminase, EC 2.6.1.42
   2-oxoglutarate + L-leucine ⇌ 4-methyl-2-oxopentanoate + L-glutamate  (cytoplasm)
   Genes: BAT2 [YJR148W]
   Evidence: PMID 9748245
   KEGG R01090; MetaNetX MNXR96229

10. isoleucine transaminase, EC 2.6.1.42
   2-oxoglutarate + L-isoleucine ⇌ (S)-3-methyl-2-oxopentanoate + L-glutamate  (cytoplasm)
   Genes: BAT2 [YJR148W]
   Evidence: PMID 8798704
   KEGG R02199; MetaNetX MNXR96228

11. valine transaminase, EC 2.6.1.42
   2-oxoglutarate + L-valine ⇌ 3-methyl-2-oxobutanoate + L-glutamate  (cytoplasm)
   Genes: BAT2 [YJR148W]
   Evidence: PMID 9748245
   KEGG R01214; MetaNetX MNXR96230

12. acetolactate synthase, EC 2.2.1.6
   H+ + 2 pyruvate → 2-acetyllactic acid + CO2  (mitochondrion)
   Genes: (ILV6 [YCL009C] and ILV2 [YMR108W]) or ILV2 [YMR108W]
   Evidence: PMID 8972574
   KEGG R00006; MetaNetX MNXR106335

13. acetohydroxy acid isomeroreductase, EC 1.1.1.86
   2-acetyllactic acid + H+ + NADPH → (R)-2,3-dihydroxy-3-methylbutanoate + NADP(+)  (mitochondrion)
   Genes: ILV5 [YLR355C]
   Evidence: PMID 8972574

14. dihydroxy-acid dehydratase (2,3-dihydroxy-3-methylbutanoate), EC 4.2.1.9
   (R)-2,3-dihydroxy-3-methylbutanoate → 3-methyl-2-oxobutanoate + H2O  (mitochondrion)
   Genes: ILV3 [YJR016C]
   Evidence: PMID 14576278
   KEGG R04441; MetaNetX MNXR97358

15. 2-isopropylmalate synthase, EC 2.3.3.13
   3-methyl-2-oxobutanoate + acetyl-CoA + H2O → 2-isopropylmalate + CoA + H+  (mitochondrion)
   Genes: LEU4 [YNL104C]
   Evidence: PMID 6090272
   KEGG R01213; MetaNetX MNXR100879

16. valine transaminase, mitochondiral, EC 2.6.1.42
   2-oxoglutarate + L-valine ⇌ 3-methyl-2-oxobutanoate + L-glutamate  (mitochondrion)
   Genes: BAT1 [YHR208W]
   Evidence: PMID 9748245
   KEGG R01214; MetaNetX MNXR96230

17. 3-Hydroxy-2-methylpropanoyl-CoA hydrolase, EC 3.1.2.4
   H2O + 3-hydroxy-2-methylpropanoyl-CoA → CoA + H+ + 3-hydroxy-2-methylpropanoate  (mitochondrion)
   Genes: EHD3 [YDR036C]
   KEGG R03352; MetaNetX MNXR108112
   Note: added after new annotation (PR #142) | rxnDirection curated (PR #227)

18. (2R,3S)-3-methylmalate:NAD+ oxidoreductase, EC 1.1.1.-, 1.1.1.85
   NAD + (2R,3S)-3-methylmalate → 2-oxobutanoate + CO2 + NADH  (cytoplasm)
   KEGG R00994; MetaNetX MNXR106779
   Note: metabolites observed in metabolomics data (PR #156)

19. (S)-3-hydroxyisobutyryl-CoA hydrolase, EC 3.1.2.4
   H2O + 3-hydroxyisobutyryl-CoA ⇌ CoA + H+ + 3-hydroxyisobutyrate  (mitochondrion)
   Genes: EHD3 [YDR036C]
   Rhea 31251; KEGG R05064; MetaNetX MNXR190062
   Note: New rxns from databases curation (PR #304)